De Novo Triacylglycerol Biosynthesis TG(18:3(6Z,9Z,12Z)/18:1(11Z)/22:5(4Z,7Z,10Z,13Z,16Z)) (SMP0137746, PW139414)

Organism: Mus musculus
Category: Metabolite Pathway / Metabolic
Propagated by homology from PW025402

Description
A triglyceride (TG, triacylglycerol, TAG, or triacylglyceride) is an ester derived from glycerol and three fatty acids. Triglycerides are the main constituents of body fat in humans and other animals, as well as vegetable fat. They are also present in the blood to enable the bidirectional transference of adipose fat and blood glucose from the liver, and are a major component of human skin oils. (Wikipedia) De novo biosynthesis of triglycerides is also known as the phosphatidic acid pathway, and it is mainly associated with the liver and adipose tissue. All membrane-localized enzymes are coloured dark green in the image. First, dihydroxyacetone phosphate (or glycerone phosphate) from glycolysis is used by the cytosolic enzyme glycerol-3-phosphate dehydrogenase [NAD(+)] to synthesize sn-glycerol 3-phosphate. Second, the mitochondrial outer membrane enzyme glycerol-3-phosphate acyltransferase esterifies an acyl-group to the sn-1 position of sn-glycerol 3-phosphate to form 1-acyl-sn-glycerol 3-phosphate (lysophosphatidic acid or LPA). The next three steps are localized to the endoplasmic reticulum membrane. The enzyme 1-acyl-sn-glycerol-3-phosphate acyltransferase converts LPA into phosphatidic acid (1,2-diacyl-sn-glycerol 3-phosphate) by esterifying an acyl-group to the sn-2 position of the glycerol backbone. Next, magnesium-dependent phosphatidate phosphatase catalyzes the conversion of phosphatidic acid into diacylglycerol. Last, the enzyme diacylglycerol O-acyltransferase synthesizes triacylglycerol from diacylglycerol and a fatty acyl-CoA.

Reactions among these elements
1. Dihydroxyacetone phosphate + NADH => Glycerol 3-phosphate + NAD; catalysed by Glycerol-3-phosphate dehydrogenase [NAD(+)], cytoplasmic (Gpd1)
2. γ-Linolenoyl-CoA + Glycerol 3-phosphate => Coenzyme A + LysoPA(18:3(6Z,9Z,12Z)/0:0); catalysed by Glycerol-3-phosphate acyltransferase (Gpam)
3. LysoPA(18:3(6Z,9Z,12Z)/0:0) + cis-Vaccenoyl-CoA => Coenzyme A + PA(18:3(6Z,9Z,12Z)/18:1(11Z)); catalysed by 1-Acyl-sn-glycerol-3-phosphate acyltransferase
4. PA(18:3(6Z,9Z,12Z)/18:1(11Z)) + Water => DG(18:3(6Z,9Z,12Z)/18:1(11Z)/0:0) + Phosphate; catalysed by Phosphatidate phosphatase
5. DG(18:3(6Z,9Z,12Z)/18:1(11Z)/0:0) + Osbondoyl-CoA => TG(18:3(6Z,9Z,12Z)/18:1(11Z)/22:5(4Z,7Z,10Z,13Z,16Z)) + Coenzyme A; catalysed by Diacylglycerol O-acyltransferase

Proteins
Glycerol-3-phosphate dehydrogenase [NAD(+)], cytoplasmic (Gpd1, P13707); Glycerol-3-phosphate dehydrogenase [NAD(+)], cytoplasmic (Gpd1, Q5DTS5); Glycerol-3-phosphate acyltransferase; 1-acyl-sn-glycerol-3-phosphate acyltransferase

Genes in the diagram
Gpam, Agpat1, Lpin1, Dgat1

Metabolites
cis-Vaccenoyl-CoA; Coenzyme A; DG(18:3(6Z,9Z,12Z)/18:1(11Z)/0:0); Dihydroxyacetone phosphate; Glycerol 3-phosphate; Hydrogen Ion; LysoPA(18:3(6Z,9Z,12Z)/0:0); NAD; NADH; Osbondoyl-CoA; PA(18:3(6Z,9Z,12Z)/18:1(11Z)); Phosphate; TG(18:3(6Z,9Z,12Z)/18:1(11Z)/22:5(4Z,7Z,10Z,13Z,16Z)); Water; γ-Linolenoyl-CoA

References
PMID 3027100, PMID 3755721, PMID 3015943, PMID 1721057, PMID 16682971, PMID 16141072, PMID 9299423, PMID 14656967, PMID 15367102, PMID 11792863, PMID 11138012, PMID 9789033